Mergem of Model Exported from COBRA Toolbox translated to bigg (mergem v1.1.0) (felipeg210303/Bacillus_GEMs_Paper): Reactions with no subsystem (part 8 of 12)
Organism: Bacillus subtilis subsp. subtilis str. 168
915 reactions and 764 genes.

530. (3R)-hydroxymyristoyl-[acyl carrier protein] dehydratase (EC 4.2.1.-), EC 4.2.1.0
   15-methyl-3-hydroxy-hexa-decanoyl-ACP <=> 15-methyl-trans-hexa-dec-2-enoyl-ACP + H2O|Water|HO-|OH-|h2o  (unknown or cytosol or extracellular)
   Genes: fabZ [BSU36370]

531. Enoyl-[acyl-carrier-protein] reductase [NADPh] (EC 1.3.1.10), EC 1.3.1.0
   15-methyl-trans-hexa-dec-2-enoyl-ACP + H+|h+ + NADPH|TPNH|Nicotinamide adenine dinucleotide phosphate - reduced|Nicotinamideadeninedinucleotidephosphate-reduced|nadph => 15-methyl-hexa-decanoyl-ACP + NADP+|NADP|Nicotinamide adenine dinucleotide phosphate|beta-Nicotinamide adenine dinucleotide phosphate|TPN|Triphosphopyridine nucleotide|Nicotinamide adenine dinucleotide phosphate -|Nicotinamideadeninedinucleotidephosphate|nadp  (unknown or cytosol or extracellular)
   Genes: fabL [BSU08650]

532. Malonyl CoA-acyl carrier protein transacylase (EC 2.3.1.39), EC 2.3.1.0
   15-methyl-hexa-decanoyl-ACP + CoA|Coenzyme A|CoA-SH|CoenzymeA|coA|coenzyme a <=> Acyl-carrier protein|ACP|[Acyl-carrier protein]|Holo-[acyl-carrie-protein]|acyl carrier protein|acylcarrierprotein + fa11coa|Iso-C17:0 CoA Isoheptadecanoyl-CoA  (unknown or cytosol or extracellular)
   Genes: fabD [BSU15900]

533. Malonyl CoA-acyl carrier protein transacylase (EC 2.3.1.39), EC 2.3.1.0
   Acyl-carrier protein|ACP|[Acyl-carrier protein]|Holo-[acyl-carrie-protein]|acyl carrier protein|acylcarrierprotein + 2-Methylpropanoyl-CoA|2-Methylpropionyl-CoA|Isobutyryl-CoA|isobutyryl-CoA <=> 2-methylpropionyl-ACP|isobutyryl-ACP + CoA|Coenzyme A|CoA-SH|CoenzymeA|coA|coenzyme a  (unknown or cytosol or extracellular)
   Genes: fabD [BSU15900]

534. 3-oxoacyl-[acyl-carrier-protein] synthase III (EC 2.3.1.41);3-oxoacyl-[acyl-carrier-protein] synthase, KASIII (EC 2.3.1.41)(BSU11330);3-oxoacyl-[acyl-carrier-protein] synthase, KASII (EC 2.3.1.41)(BSU11340), EC 2.3.1.0
   2-methylpropionyl-ACP|isobutyryl-ACP + H+|h+ + Malonyl-[acyl-carrier protein]|malonyl-[acyl-carrier protein]|Malonyl-acyl-carrierprotein- => 4-methyl-3-oxo-pentanoyl-ACP + Acyl-carrier protein|ACP|[Acyl-carrier protein]|Holo-[acyl-carrie-protein]|acyl carrier protein|acylcarrierprotein + CO2|Carbon dioxide|co2  (unknown or cytosol or extracellular)
   Genes: (fabHA [BSU11330] and fabF [BSU11340]) or (fabHB [BSU10170] and fabF [BSU11340])

535. 3-oxoacyl-[acyl-carrier protein] reductase (EC 1.1.1.100);3-oxoacyl-[acyl-carrier protein] reductase(BSU16870);3-oxoacyl-[acyl-carrier protein] reductase(BSU29420), EC 1.1.1.0
   4-methyl-3-oxo-pentanoyl-ACP + H+|h+ + NADPH|TPNH|Nicotinamide adenine dinucleotide phosphate - reduced|Nicotinamideadeninedinucleotidephosphate-reduced|nadph <=> 4-methyl-3-hydroxy-pentanoyl-ACP + NADP+|NADP|Nicotinamide adenine dinucleotide phosphate|beta-Nicotinamide adenine dinucleotide phosphate|TPN|Triphosphopyridine nucleotide|Nicotinamide adenine dinucleotide phosphate -|Nicotinamideadeninedinucleotidephosphate|nadp  (unknown or cytosol or extracellular)
   Genes: (fabG [BSU15910] and efpI [BSU16870] and ytkK [BSU29420]) or fabG [BSU15910]

536. (3R)-hydroxymyristoyl-[acyl carrier protein] dehydratase (EC 4.2.1.-), EC 4.2.1.0
   4-methyl-3-hydroxy-pentanoyl-ACP <=> 4-methyl-trans-pent-2-enoyl-ACP + H2O|Water|HO-|OH-|h2o  (unknown or cytosol or extracellular)
   Genes: fabZ [BSU36370]

537. Enoyl-[acyl-carrier-protein] reductase [NADPh] (EC 1.3.1.10), EC 1.3.1.0
   4-methyl-trans-pent-2-enoyl-ACP + H+|h+ + NADPH|TPNH|Nicotinamide adenine dinucleotide phosphate - reduced|Nicotinamideadeninedinucleotidephosphate-reduced|nadph => 4-methyl-pentanoyl-ACP + NADP+|NADP|Nicotinamide adenine dinucleotide phosphate|beta-Nicotinamide adenine dinucleotide phosphate|TPN|Triphosphopyridine nucleotide|Nicotinamide adenine dinucleotide phosphate -|Nicotinamideadeninedinucleotidephosphate|nadp  (unknown or cytosol or extracellular)
   Genes: fabL [BSU08650]

538. 3-oxoacyl-[acyl-carrier-protein] synthase III (EC 2.3.1.41);3-oxoacyl-[acyl-carrier-protein] synthase, KASIII (EC 2.3.1.41)(BSU11330);3-oxoacyl-[acyl-carrier-protein] synthase, KASII (EC 2.3.1.41)(BSU11340), EC 2.3.1.0
   4-methyl-pentanoyl-ACP + H+|h+ + Malonyl-[acyl-carrier protein]|malonyl-[acyl-carrier protein]|Malonyl-acyl-carrierprotein- => 6-methyl-3-oxo-heptanoyl-ACP + Acyl-carrier protein|ACP|[Acyl-carrier protein]|Holo-[acyl-carrie-protein]|acyl carrier protein|acylcarrierprotein + CO2|Carbon dioxide|co2  (unknown or cytosol or extracellular)
   Genes: (fabHA [BSU11330] and fabF [BSU11340]) or (fabHB [BSU10170] and fabF [BSU11340])

539. 3-oxoacyl-[acyl-carrier protein] reductase (EC 1.1.1.100);3-oxoacyl-[acyl-carrier protein] reductase(BSU16870);3-oxoacyl-[acyl-carrier protein] reductase(BSU29420), EC 1.1.1.0
   6-methyl-3-oxo-heptanoyl-ACP + H+|h+ + NADPH|TPNH|Nicotinamide adenine dinucleotide phosphate - reduced|Nicotinamideadeninedinucleotidephosphate-reduced|nadph <=> 6-methyl-3-hydroxy-heptanoyl-ACP + NADP+|NADP|Nicotinamide adenine dinucleotide phosphate|beta-Nicotinamide adenine dinucleotide phosphate|TPN|Triphosphopyridine nucleotide|Nicotinamide adenine dinucleotide phosphate -|Nicotinamideadeninedinucleotidephosphate|nadp  (unknown or cytosol or extracellular)
   Genes: (fabG [BSU15910] and efpI [BSU16870] and ytkK [BSU29420]) or fabG [BSU15910]

540. (3R)-hydroxymyristoyl-[acyl carrier protein] dehydratase (EC 4.2.1.-), EC 4.2.1.0
   6-methyl-3-hydroxy-heptanoyl-ACP <=> 6-methyl-trans-hept-2-enoyl-ACP + H2O|Water|HO-|OH-|h2o  (unknown or cytosol or extracellular)
   Genes: fabZ [BSU36370]

541. Enoyl-[acyl-carrier-protein] reductase [NADPh] (EC 1.3.1.10), EC 1.3.1.0
   6-methyl-trans-hept-2-enoyl-ACP + H+|h+ + NADPH|TPNH|Nicotinamide adenine dinucleotide phosphate - reduced|Nicotinamideadeninedinucleotidephosphate-reduced|nadph => 6-methyl-heptanoyl-ACP + NADP+|NADP|Nicotinamide adenine dinucleotide phosphate|beta-Nicotinamide adenine dinucleotide phosphate|TPN|Triphosphopyridine nucleotide|Nicotinamide adenine dinucleotide phosphate -|Nicotinamideadeninedinucleotidephosphate|nadp  (unknown or cytosol or extracellular)
   Genes: fabL [BSU08650]

542. 3-oxoacyl-[acyl-carrier-protein] synthase III (EC 2.3.1.41);3-oxoacyl-[acyl-carrier-protein] synthase, KASIII (EC 2.3.1.41)(BSU11330);3-oxoacyl-[acyl-carrier-protein] synthase, KASII (EC 2.3.1.41)(BSU11340), EC 2.3.1.0
   6-methyl-heptanoyl-ACP + H+|h+ + Malonyl-[acyl-carrier protein]|malonyl-[acyl-carrier protein]|Malonyl-acyl-carrierprotein- => 8-methyl-3-oxo-nonanoyl-ACP + Acyl-carrier protein|ACP|[Acyl-carrier protein]|Holo-[acyl-carrie-protein]|acyl carrier protein|acylcarrierprotein + CO2|Carbon dioxide|co2  (unknown or cytosol or extracellular)
   Genes: (fabHA [BSU11330] and fabF [BSU11340]) or (fabHB [BSU10170] and fabF [BSU11340])

543. 3-oxoacyl-[acyl-carrier protein] reductase (EC 1.1.1.100);3-oxoacyl-[acyl-carrier protein] reductase(BSU16870);3-oxoacyl-[acyl-carrier protein] reductase(BSU29420), EC 1.1.1.0
   8-methyl-3-oxo-nonanoyl-ACP + H+|h+ + NADPH|TPNH|Nicotinamide adenine dinucleotide phosphate - reduced|Nicotinamideadeninedinucleotidephosphate-reduced|nadph <=> 8-methyl-3-hydroxy-nonanoyl-ACP + NADP+|NADP|Nicotinamide adenine dinucleotide phosphate|beta-Nicotinamide adenine dinucleotide phosphate|TPN|Triphosphopyridine nucleotide|Nicotinamide adenine dinucleotide phosphate -|Nicotinamideadeninedinucleotidephosphate|nadp  (unknown or cytosol or extracellular)
   Genes: (fabG [BSU15910] and efpI [BSU16870] and ytkK [BSU29420]) or fabG [BSU15910]

544. (3R)-hydroxymyristoyl-[acyl carrier protein] dehydratase (EC 4.2.1.-), EC 4.2.1.0
   8-methyl-3-hydroxy-nonanoyl-ACP <=> 8-methyl-trans-non-2-enoyl-ACP + H2O|Water|HO-|OH-|h2o  (unknown or cytosol or extracellular)
   Genes: fabZ [BSU36370]

545. Enoyl-[acyl-carrier-protein] reductase [NADPh] (EC 1.3.1.10), EC 1.3.1.0
   8-methyl-trans-non-2-enoyl-ACP + H+|h+ + NADPH|TPNH|Nicotinamide adenine dinucleotide phosphate - reduced|Nicotinamideadeninedinucleotidephosphate-reduced|nadph => 8-methyl-nonanoyl-ACP + NADP+|NADP|Nicotinamide adenine dinucleotide phosphate|beta-Nicotinamide adenine dinucleotide phosphate|TPN|Triphosphopyridine nucleotide|Nicotinamide adenine dinucleotide phosphate -|Nicotinamideadeninedinucleotidephosphate|nadp  (unknown or cytosol or extracellular)
   Genes: fabL [BSU08650]

546. 3-oxoacyl-[acyl-carrier-protein] synthase III (EC 2.3.1.41);3-oxoacyl-[acyl-carrier-protein] synthase, KASIII (EC 2.3.1.41)(BSU11330);3-oxoacyl-[acyl-carrier-protein] synthase, KASII (EC 2.3.1.41)(BSU11340), EC 2.3.1.0
   8-methyl-nonanoyl-ACP + H+|h+ + Malonyl-[acyl-carrier protein]|malonyl-[acyl-carrier protein]|Malonyl-acyl-carrierprotein- => 10-methyl-3-oxo-undecanoyl-ACP + Acyl-carrier protein|ACP|[Acyl-carrier protein]|Holo-[acyl-carrie-protein]|acyl carrier protein|acylcarrierprotein + CO2|Carbon dioxide|co2  (unknown or cytosol or extracellular)
   Genes: (fabHA [BSU11330] and fabF [BSU11340]) or (fabHB [BSU10170] and fabF [BSU11340])

547. 3-oxoacyl-[acyl-carrier protein] reductase (EC 1.1.1.100);3-oxoacyl-[acyl-carrier protein] reductase(BSU16870);3-oxoacyl-[acyl-carrier protein] reductase(BSU29420), EC 1.1.1.0
   10-methyl-3-oxo-undecanoyl-ACP + H+|h+ + NADPH|TPNH|Nicotinamide adenine dinucleotide phosphate - reduced|Nicotinamideadeninedinucleotidephosphate-reduced|nadph <=> 10-methyl-3-hydroxy-undecanoyl-ACP + NADP+|NADP|Nicotinamide adenine dinucleotide phosphate|beta-Nicotinamide adenine dinucleotide phosphate|TPN|Triphosphopyridine nucleotide|Nicotinamide adenine dinucleotide phosphate -|Nicotinamideadeninedinucleotidephosphate|nadp  (unknown or cytosol or extracellular)
   Genes: (fabG [BSU15910] and efpI [BSU16870] and ytkK [BSU29420]) or fabG [BSU15910]

548. (3R)-hydroxymyristoyl-[acyl carrier protein] dehydratase (EC 4.2.1.-), EC 4.2.1.0
   10-methyl-3-hydroxy-undecanoyl-ACP <=> 10-methyl-trans-undec-2-enoyl-ACP + H2O|Water|HO-|OH-|h2o  (unknown or cytosol or extracellular)
   Genes: fabZ [BSU36370]

549. Enoyl-[acyl-carrier-protein] reductase [NADPh] (EC 1.3.1.10), EC 1.3.1.0
   10-methyl-trans-undec-2-enoyl-ACP + H+|h+ + NADPH|TPNH|Nicotinamide adenine dinucleotide phosphate - reduced|Nicotinamideadeninedinucleotidephosphate-reduced|nadph => 10-methyl-undecanoyl-ACP + NADP+|NADP|Nicotinamide adenine dinucleotide phosphate|beta-Nicotinamide adenine dinucleotide phosphate|TPN|Triphosphopyridine nucleotide|Nicotinamide adenine dinucleotide phosphate -|Nicotinamideadeninedinucleotidephosphate|nadp  (unknown or cytosol or extracellular)
   Genes: fabL [BSU08650]

550. 3-oxoacyl-[acyl-carrier-protein] synthase III (EC 2.3.1.41);3-oxoacyl-[acyl-carrier-protein] synthase, KASIII (EC 2.3.1.41)(BSU11330);3-oxoacyl-[acyl-carrier-protein] synthase, KASII (EC 2.3.1.41)(BSU11340), EC 2.3.1.0
   10-methyl-undecanoyl-ACP + H+|h+ + Malonyl-[acyl-carrier protein]|malonyl-[acyl-carrier protein]|Malonyl-acyl-carrierprotein- => 12-methyl-3-oxo-tridecanoyl-ACP + Acyl-carrier protein|ACP|[Acyl-carrier protein]|Holo-[acyl-carrie-protein]|acyl carrier protein|acylcarrierprotein + CO2|Carbon dioxide|co2  (unknown or cytosol or extracellular)
   Genes: (fabHA [BSU11330] and fabF [BSU11340]) or (fabHB [BSU10170] and fabF [BSU11340])

551. 3-oxoacyl-[acyl-carrier protein] reductase (EC 1.1.1.100);3-oxoacyl-[acyl-carrier protein] reductase(BSU16870);3-oxoacyl-[acyl-carrier protein] reductase(BSU29420), EC 1.1.1.0
   12-methyl-3-oxo-tridecanoyl-ACP + H+|h+ + NADPH|TPNH|Nicotinamide adenine dinucleotide phosphate - reduced|Nicotinamideadeninedinucleotidephosphate-reduced|nadph <=> 12-methyl-3-hydroxy-tridecanoyl-ACP + NADP+|NADP|Nicotinamide adenine dinucleotide phosphate|beta-Nicotinamide adenine dinucleotide phosphate|TPN|Triphosphopyridine nucleotide|Nicotinamide adenine dinucleotide phosphate -|Nicotinamideadeninedinucleotidephosphate|nadp  (unknown or cytosol or extracellular)
   Genes: (fabG [BSU15910] and efpI [BSU16870] and ytkK [BSU29420]) or fabG [BSU15910]

552. (3R)-hydroxymyristoyl-[acyl carrier protein] dehydratase (EC 4.2.1.-), EC 4.2.1.0
   12-methyl-3-hydroxy-tridecanoyl-ACP <=> 12-methyl-trans-tridec-2-enoyl-ACP + H2O|Water|HO-|OH-|h2o  (unknown or cytosol or extracellular)
   Genes: fabZ [BSU36370]

553. Enoyl-[acyl-carrier-protein] reductase [NADPh] (EC 1.3.1.10), EC 1.3.1.0
   12-methyl-trans-tridec-2-enoyl-ACP + H+|h+ + NADPH|TPNH|Nicotinamide adenine dinucleotide phosphate - reduced|Nicotinamideadeninedinucleotidephosphate-reduced|nadph => 12-methyl-tridecanoyl-ACP + NADP+|NADP|Nicotinamide adenine dinucleotide phosphate|beta-Nicotinamide adenine dinucleotide phosphate|TPN|Triphosphopyridine nucleotide|Nicotinamide adenine dinucleotide phosphate -|Nicotinamideadeninedinucleotidephosphate|nadp  (unknown or cytosol or extracellular)
   Genes: fabL [BSU08650]

554. 3-oxoacyl-[acyl-carrier-protein] synthase III (EC 2.3.1.41);3-oxoacyl-[acyl-carrier-protein] synthase, KASIII (EC 2.3.1.41)(BSU11330);3-oxoacyl-[acyl-carrier-protein] synthase, KASII (EC 2.3.1.41)(BSU11340), EC 2.3.1.0
   12-methyl-tridecanoyl-ACP + H+|h+ + Malonyl-[acyl-carrier protein]|malonyl-[acyl-carrier protein]|Malonyl-acyl-carrierprotein- => 14-methyl-3-oxo-pentadecanoyl-ACP + Acyl-carrier protein|ACP|[Acyl-carrier protein]|Holo-[acyl-carrie-protein]|acyl carrier protein|acylcarrierprotein + CO2|Carbon dioxide|co2  (unknown or cytosol or extracellular)
   Genes: (fabHA [BSU11330] and fabF [BSU11340]) or (fabHB [BSU10170] and fabF [BSU11340])

555. 3-oxoacyl-[acyl-carrier protein] reductase (EC 1.1.1.100);3-oxoacyl-[acyl-carrier protein] reductase(BSU16870);3-oxoacyl-[acyl-carrier protein] reductase(BSU29420), EC 1.1.1.0
   14-methyl-3-oxo-pentadecanoyl-ACP + H+|h+ + NADPH|TPNH|Nicotinamide adenine dinucleotide phosphate - reduced|Nicotinamideadeninedinucleotidephosphate-reduced|nadph <=> 14-methyl-3-hydroxy-pentadecanoyl-ACP + NADP+|NADP|Nicotinamide adenine dinucleotide phosphate|beta-Nicotinamide adenine dinucleotide phosphate|TPN|Triphosphopyridine nucleotide|Nicotinamide adenine dinucleotide phosphate -|Nicotinamideadeninedinucleotidephosphate|nadp  (unknown or cytosol or extracellular)
   Genes: (fabG [BSU15910] and efpI [BSU16870] and ytkK [BSU29420]) or fabG [BSU15910]

556. (3R)-hydroxymyristoyl-[acyl carrier protein] dehydratase (EC 4.2.1.-), EC 4.2.1.0
   14-methyl-3-hydroxy-pentadecanoyl-ACP <=> 14-methyl-trans-pentadec-2-enoyl-ACP + H2O|Water|HO-|OH-|h2o  (unknown or cytosol or extracellular)
   Genes: fabZ [BSU36370]

557. Enoyl-[acyl-carrier-protein] reductase [NADPh] (EC 1.3.1.10), EC 1.3.1.0
   14-methyl-trans-pentadec-2-enoyl-ACP + H+|h+ + NADPH|TPNH|Nicotinamide adenine dinucleotide phosphate - reduced|Nicotinamideadeninedinucleotidephosphate-reduced|nadph => 14-methyl-pentadecanoyl-ACP + NADP+|NADP|Nicotinamide adenine dinucleotide phosphate|beta-Nicotinamide adenine dinucleotide phosphate|TPN|Triphosphopyridine nucleotide|Nicotinamide adenine dinucleotide phosphate -|Nicotinamideadeninedinucleotidephosphate|nadp  (unknown or cytosol or extracellular)
   Genes: fabL [BSU08650]

558. Malonyl CoA-acyl carrier protein transacylase (EC 2.3.1.39), EC 2.3.1.0
   14-methyl-pentadecanoyl-ACP + CoA|Coenzyme A|CoA-SH|CoenzymeA|coA|coenzyme a <=> Acyl-carrier protein|ACP|[Acyl-carrier protein]|Holo-[acyl-carrie-protein]|acyl carrier protein|acylcarrierprotein + fa6coa|Iso-C16:0 CoA Isohexadecanoyl-CoA  (unknown or cytosol or extracellular)
   Genes: fabD [BSU15900]

559. Malonyl CoA-acyl carrier protein transacylase (EC 2.3.1.39), EC 2.3.1.0
   12-methyl-tetra-decanoyl-ACP + CoA|Coenzyme A|CoA-SH|CoenzymeA|coA|coenzyme a <=> Acyl-carrier protein|ACP|[Acyl-carrier protein]|Holo-[acyl-carrie-protein]|acyl carrier protein|acylcarrierprotein + fa4coa|Anteiso-C15:0 CoA Anteisopentadecanoyl-CoA  (unknown or cytosol or extracellular)
   Genes: fabD [BSU15900]

560. Malonyl CoA-acyl carrier protein transacylase (EC 2.3.1.39), EC 2.3.1.0
   13-methyl-tetra-decanoyl-ACP + CoA|Coenzyme A|CoA-SH|CoenzymeA|coA|coenzyme a <=> Acyl-carrier protein|ACP|[Acyl-carrier protein]|Holo-[acyl-carrie-protein]|acyl carrier protein|acylcarrierprotein + fa3coa|Iso-C15:0 CoA Isopentadecanoyl-CoA  (unknown or cytosol or extracellular)
   Genes: fabD [BSU15900]

561. Malonyl CoA-acyl carrier protein transacylase (EC 2.3.1.39)
   CoA|Coenzyme A|CoA-SH|CoenzymeA|coA|coenzyme a + Tetradecanoyl-[acp]|Tetradecanoyl-[acyl-carrier protein]|Myristoyl-[acyl-carrier protein]|myristoyl-[acyl-carrier protein]|Myristoyl-ACP|Myristoyl-ACP (n-C14:0ACP)|Myristoyl-ACP-n-C14-0ACP|tetradecanoyl-acp <=> Acyl-carrier protein|ACP|[Acyl-carrier protein]|Holo-[acyl-carrie-protein]|acyl carrier protein|acylcarrierprotein + Tetradecanoyl-CoA|Myristoyl-CoA|Tetradecanoyl-CoA (n-C14:0CoA)|tetradecanoyl-coa  (unknown or cytosol or extracellular)
   Genes: fabD [BSU15900]

562. Malonyl CoA-acyl carrier protein transacylase (EC 2.3.1.39)
   CoA|Coenzyme A|CoA-SH|CoenzymeA|coA|coenzyme a + Octodecanoyl-ACP <=> Acyl-carrier protein|ACP|[Acyl-carrier protein]|Holo-[acyl-carrie-protein]|acyl carrier protein|acylcarrierprotein + Stearoyl-CoA|Stearyl-CoA|Stearyl coenzyme A|Stearyl-CoA (n-C18:0CoA)|strcoa|Stearoyl-CoA (n-C18:0CoA)  (unknown or cytosol or extracellular)
   Genes: fabD [BSU15900]

563. 1-acyl-sn-glycerol-3-phosphate acyltransferase (EC 2.3.1.51)
   1-octadecanoyl-sn-glycerol 3-phosphate + Stearoyl-CoA|Stearyl-CoA|Stearyl coenzyme A|Stearyl-CoA (n-C18:0CoA)|strcoa|Stearoyl-CoA (n-C18:0CoA) => 1,2-dioctadecanoyl-sn-glycerol 3-phosphate + CoA|Coenzyme A|CoA-SH|CoenzymeA|coA|coenzyme a  (unknown or cytosol or extracellular)
   Genes: plsC [BSU09540]

564. Diacylglycerol kinase (EC 2.7.1.107), EC 3.1.3.4
   1,2-dioctadecanoyl-sn-glycerol 3-phosphate + H2O|Water|HO-|OH-|h2o => 1,2-Diacyl-sn-glycerol dioctadecanoyl + H+|h+ + Orthophosphate|Phosphate|Phosphoric acid|Orthophosphoric acid|phosphate|pi  (unknown or cytosol or extracellular)
   Genes: unpK [BSU25310]

565. Diacylglycerol kinase (EC 2.7.1.107)
   1,2-Diacyl-sn-glycerol dioctadecanoyl + ATP|Adenosine 5'-triphosphate|atp => 1,2-dioctadecanoyl-sn-glycerol 3-phosphate + ADP|Adenosine 5'-diphosphate|adp  (unknown or cytosol or extracellular)
   Genes: unpK [BSU25310]

566. alcohol:NADP+oxidoreductase
   Aldehyde + H+|h+ + NADPH|TPNH|Nicotinamide adenine dinucleotide phosphate - reduced|Nicotinamideadeninedinucleotidephosphate-reduced|nadph => Alcohol + NADP+|NADP|Nicotinamide adenine dinucleotide phosphate|beta-Nicotinamide adenine dinucleotide phosphate|TPN|Triphosphopyridine nucleotide|Nicotinamide adenine dinucleotide phosphate -|Nicotinamideadeninedinucleotidephosphate|nadp  (unknown or cytosol or extracellular)
   Genes: adhA [BSU27010]

567. 2,3-diketo-5-methylthiopentyl-1-phosphate enolase
   2-Hydroxy-3-keto-5-methylthiopentenyl-1-phosphate|2-Hydroxy-5-(methylthio)-3-oxopent-1-enyl phosphate|2-hydroxy-3-keto-5-methylthiopentenyl-1-phosphate + H+|h+ => 2,3-Diketo-5-methylthiopentyl-1-phosphate|5-(Methylthio)-2,3-dioxopentyl phosphate|2,3-diketo-5-methylthio-1-phosphopentane|2,3-diketo5-methylthio-1-phosphopentane|2,3-diketo-5-methylthiopentyl-1-phosphate|2-3-diketo-5-methylthio-1-phosphopentane  (unknown or cytosol or extracellular)
   Genes: mtnW [BSU13590]

568. 2-succinyl-5-enolpyruvyl-6-hydroxy-3-cyclohexene-1-carboxylatesynthase
   2-Oxoglutarate|Oxoglutaric acid|2-Ketoglutaric acid|alpha-Ketoglutaric acid|2-oxoglutarate + H+|h+ + Isochorismate|Isochorismic acid|isochorismate => 2-Succinyl-5-enolpyruvyl-6-hydroxy-3-cyclohexene-1-carboxylate + CO2|Carbon dioxide|co2  (unknown or cytosol or extracellular)
   Genes: menD [BSU30820]

569. R08198
   2-Oxoglutarate|Oxoglutaric acid|2-Ketoglutaric acid|alpha-Ketoglutaric acid|2-oxoglutarate + H+|h+ + NADH|DPNH|Nicotinamide adenine dinucleotide - reduced|Nicotinamideadeninedinucleotide-reduced|nadh => 2-Hydroxyglutarate + NAD+|NAD|Nicotinamide adenine dinucleotide|DPN|Diphosphopyridine nucleotide|Nadide|Nicotinamideadeninedinucleotide|nad  (unknown or cytosol or extracellular)
   Genes: yoaD [BSU18560] or serA [BSU23070]

570. beta-D-glucose-6-phosphate:NAD+1-oxidoreductase
   beta-D-Glucose 6-phosphate|beta-D-glucose 6-phosphate + NAD+|NAD|Nicotinamide adenine dinucleotide|DPN|Diphosphopyridine nucleotide|Nadide|Nicotinamideadeninedinucleotide|nad => D-Glucono-1,5-lactone 6-phosphate|6-Phospho-D-glucono-1,5-lactone|6-phospho-D-glucono-1,5-lactone|D-glucono-1,5-lactone 6-phosphate|6-phospho-D-glucono-1-5-lactone + H+|h+ + NADH|DPNH|Nicotinamide adenine dinucleotide - reduced|Nicotinamideadeninedinucleotide-reduced|nadh  (unknown or cytosol or extracellular)
   Genes: zwf [BSU23850]

571. D-glucose-6-phosphate:NAD+1-oxidoreductase
   D-Glucono-1,5-lactone 6-phosphate|6-Phospho-D-glucono-1,5-lactone|6-phospho-D-glucono-1,5-lactone|D-glucono-1,5-lactone 6-phosphate|6-phospho-D-glucono-1-5-lactone + H+|h+ + NADH|DPNH|Nicotinamide adenine dinucleotide - reduced|Nicotinamideadeninedinucleotide-reduced|nadh => D-Glucose 6-phosphate + NAD+|NAD|Nicotinamide adenine dinucleotide|DPN|Diphosphopyridine nucleotide|Nadide|Nicotinamideadeninedinucleotide|nad  (unknown or cytosol or extracellular)
   Genes: zwf [BSU23850]

572. Trehalose-6-phosphate hydrolase (EC 3.2.1.93)
   H2O|Water|HO-|OH-|h2o + alpha,alpha'-Trehalose 6-phosphate|Trehalose 6-phosphate|trehalose 6-phosphate|D-trehalose-6-phosphate <=> D-Glucose|Grape sugar|alpha-D-Glucose|Dextrose|alpha-D-glucose|D-glucose|Glucose|glucose + D-Glucose 6-phosphate  (unknown or cytosol or extracellular)
   Genes: treA [BSU07810]

573. Alpha-glucosidase (EC 3.2.1.20)
   H2O|Water|HO-|OH-|h2o + Maltose|Malt sugar|1-alpha-D-Glucopyranosyl-4-alpha-D-glucopyranose|maltose <=> 2 D-Glucose|Grape sugar|alpha-D-Glucose|Dextrose|alpha-D-glucose|D-glucose|Glucose|glucose  (unknown or cytosol or extracellular)
   Genes: yugT [BSU31290]

574. Alpha-galactosidase (EC 3.2.1.22)
   H2O|Water|HO-|OH-|h2o + Melibiose|6-O-(alpha-D-Galactopyranosyl)-D-glucopyranose|D-Gal-alpha1->6D-Glucose|D-Gal-alpha-1->6D-Glucose <=> D-Glucose|Grape sugar|alpha-D-Glucose|Dextrose|alpha-D-glucose|D-glucose|Glucose|glucose + D-Galactose|D-galactose|GALC  (unknown or cytosol or extracellular)
   Genes: melA [BSU30300]

575. Glucokinase (EC 2.7.1.2)
   D-Glucose|Grape sugar|alpha-D-Glucose|Dextrose|alpha-D-glucose|D-glucose|Glucose|glucose + ATP|Adenosine 5'-triphosphate|atp => ADP|Adenosine 5'-diphosphate|adp + D-Glucose 6-phosphate|Glucose 6-phosphate|Robison ester|alpha-D-Glucose 6-phosphate|D-Glucose6-phosphate|alpha-D-glucose-6-phosphate|D-glucose-6-phosphate|D-glucose 6-phosphate|glucose-6-phosphate  (unknown or cytosol or extracellular)
   Genes: glcK [BSU24850]

576. Oligo-1,6-glucosidase (EC 3.2.1.10);Neopullulanase (EC 3.2.1.135)(BSU34560)
   H2O|Water|HO-|OH-|h2o + Isomaltose|Brachiose|isomaltose <=> 2 D-Glucose|Grape sugar|alpha-D-Glucose|Dextrose|alpha-D-glucose|D-glucose|Glucose|glucose  (unknown or cytosol or extracellular)
   Genes: ycdG [BSU02840] or mdxL [BSU34560]

577. Oligo-1,6-glucosidase (EC 3.2.1.10);Neopullulanase (EC 3.2.1.135)(BSU34560)
   H2O|Water|HO-|OH-|h2o + Maltotriose|Amylotriose <=> D-Glucose|Grape sugar|alpha-D-Glucose|Dextrose|alpha-D-glucose|D-glucose|Glucose|glucose + Maltose|Malt sugar|1-alpha-D-Glucopyranosyl-4-alpha-D-glucopyranose|maltose  (unknown or cytosol or extracellular)
   Genes: mdxL [BSU34560] or ycdG [BSU02840]

578. 6-phospho-beta-glucosidase (EC 3.2.1.86)|Beta-glucosidase (EC 3.2.1.21)
   H2O|Water|HO-|OH-|h2o + alpha-Methyl-D-glucoside <=> D-Glucose|Grape sugar|alpha-D-Glucose|Dextrose|alpha-D-glucose|D-glucose|Glucose|glucose + Methanol|Methyl alcohol  (unknown or cytosol or extracellular)
   Genes: bglH [BSU39260] or bglC [BSU03410]

579. 6-phospho-beta-glucosidase (EC 3.2.1.86)|Beta-glucosidase (EC 3.2.1.21)
   H2O|Water|HO-|OH-|h2o + beta-Methylglucoside <=> D-Glucose|Grape sugar|alpha-D-Glucose|Dextrose|alpha-D-glucose|D-glucose|Glucose|glucose + Methanol|Methyl alcohol  (unknown or cytosol or extracellular)
   Genes: bglH [BSU39260] or bglC [BSU03410]

580. methanol:hydrogen-peroxideoxidoreductase
   H2O2|Hydrogen peroxide|Oxydol|Hydrogenperoxide|h2o2 + Methanol|Methyl alcohol => Formaldehyde|Methanal|Oxomethane|Oxomethylene|Methylene oxide|Formalin|formaldehyde + 2 H2O|Water|HO-|OH-|h2o  (unknown or cytosol or extracellular)
   Genes: katA [BSU08820] or katX [BSU38630] or katE [BSU39050]

581. rxn05601
   ATP|Adenosine 5'-triphosphate|atp + H2O|Water|HO-|OH-|h2o + Lipoate|Lipoic acid|alpha-Lipoic acid|Thioctic acid, extracellular => ADP|Adenosine 5'-diphosphate|adp + H+|h+ + Lipoate|Lipoic acid|alpha-Lipoic acid|Thioctic acid + Orthophosphate|Phosphate|Phosphoric acid|Orthophosphoric acid|phosphate|pi  (unknown or cytosol or extracellular)

582. butanoyl-CoA:carbon-dioxideligase(ADP-forming)
   ATP|Adenosine 5'-triphosphate|atp + Butanoyl-CoA|Butyryl-CoA|butanoyl-coa + H+|h+ + HCO3-|Bicarbonate|Hydrogencarbonate|Acid carbonate|Carbonic acid|Dihydrogen carbonate|H2CO3|carbonic acid|carbonicacid|HCO(3-)|HCO3(-) => ADP|Adenosine 5'-diphosphate|adp + (2S)-Ethylmalonyl-CoA + Orthophosphate|Phosphate|Phosphoric acid|Orthophosphoric acid|phosphate|pi  (unknown or cytosol or extracellular)
   Genes: yqjD [BSU23920]

583. Fe-coproporphyrin-IIIferro-lyase(coproporphyrin-III-forming)
   Fe-coproporphyrinIII | CoprohemeIII + 2 H+|h+ <=> CoproporphyrinIII + Fe2+|Fe(II)|Ferrous ion|Iron(2+)  (unknown or cytosol or extracellular)
   Genes: hemH [BSU10130]

584. (R)-2-hydroxyglutarate:NAD+2-oxidireductase
   2-Oxoglutarate|Oxoglutaric acid|2-Ketoglutaric acid|alpha-Ketoglutaric acid|2-oxoglutarate + H+|h+ + NADH|DPNH|Nicotinamide adenine dinucleotide - reduced|Nicotinamideadeninedinucleotide-reduced|nadh => NAD+|NAD|Nicotinamide adenine dinucleotide|DPN|Diphosphopyridine nucleotide|Nadide|Nicotinamideadeninedinucleotide|nad + (R)-2-Hydroxyglutarate  (unknown or cytosol or extracellular)
   Genes: yoaD [BSU18560] or serA [BSU23070]

585. 1,4-dihydroxy-2-naphthoate octaprenyltransferase (EC 2.5.1.-)
   1,4-Dihydroxy-2-naphthoate|1,4-dihydroxy-2-naphthoate|1-4-Dihydroxy-2-naphthoate + all-trans-Heptaprenyl diphosphate + NAD+|NAD|Nicotinamide adenine dinucleotide|DPN|Diphosphopyridine nucleotide|Nadide|Nicotinamideadeninedinucleotide|nad => 2dmmq7|2-Demethylmenaquinone 7|2-demethyl menaquinone|2-Demethylmenaquinone + CO2|Carbon dioxide|co2 + H+|h+ + NADH|DPNH|Nicotinamide adenine dinucleotide - reduced|Nicotinamideadeninedinucleotide-reduced|nadh + Pyrophosphate|Pyrophosphoric acid|Diphosphate|PPi|diphosphate|pyrophosphate  (unknown or cytosol or extracellular)
   Genes: menA [BSU38490]

586. Ubiquinone/menaquinone biosynthesis methyltransferase UbiE/COQ5 (EC 2.1.1.-)
   2dmmq7|2-Demethylmenaquinone 7|2-demethyl menaquinone|2-Demethylmenaquinone + S-Adenosyl-L-methionine|S-Adenosylmethionine|Acylcarnitine|S-adenosyl-L-methionine|AdoMet|SAM|s-adenosyl-l-methionine + NADPH|TPNH|Nicotinamide adenine dinucleotide phosphate - reduced|Nicotinamideadeninedinucleotidephosphate-reduced|nadph => S-Adenosyl-L-homocysteine|S-Adenosylhomocysteine|S-adenosyl-L-homocysteine|s-adenosyl-homocysteine + Menaquinone 7 + NADP+|NADP|Nicotinamide adenine dinucleotide phosphate|beta-Nicotinamide adenine dinucleotide phosphate|TPN|Triphosphopyridine nucleotide|Nicotinamide adenine dinucleotide phosphate -|Nicotinamideadeninedinucleotidephosphate|nadp  (unknown or cytosol or extracellular)
   Genes: menG [BSU22750]

587. Aerobic glycerol-3-phosphate dehydrogenase (EC 1.1.99.5)
   sn-Glycerol 3-phosphate|Glycerophosphoric acid|sn-Gro-1-P|Glycerol-3-phosphate|Glycerol 3-phosphate|Glycerol3-phosphate|glycerol-3-phosphate|glycerol 3-phosphate|GLYC-3-P|D-Glycerol 1-phosphate|Glycerol 1-phosphate|sn-Glycerol 1-phosphate|L-Glycerol 1-phosphate + Menaquinone 7 => Glycerone phosphate|Dihydroxyacetone phosphate|Dihydroxyacetonephosphate|glycerone-phosphate|glycerone phosphate|dihydroxy-acetone-phosphate + mql7|Menaquinol 7|Menaquinone|Menatetrenone|menaquinone  (unknown or cytosol or extracellular)
   Genes: glpD [BSU09300]

588. Predicted lactaldehyde dehydrogenase (EC 1.2.1.22)|Predicted rhamnulose-1-phosphate aldolase (EC 4.1.2.19)
   L-Rhamnulose 1-phosphate <=> Glycerone phosphate|Dihydroxyacetone phosphate|Dihydroxyacetonephosphate|glycerone-phosphate|glycerone phosphate|dihydroxy-acetone-phosphate + (S)-Lactaldehyde|L-Lactaldehyde|L-2-Hydroxypropionaldehyde  (unknown or cytosol or extracellular)
   Genes: rhaE [BSU31220]

589. NADh dehydrogenase (EC 1.6.99.3), EC 1.6.5.2, 1.6.5.3
   H+|h+ + Menaquinone 7 + NADH|DPNH|Nicotinamide adenine dinucleotide - reduced|Nicotinamideadeninedinucleotide-reduced|nadh => mql7|Menaquinol 7|Menaquinone|Menatetrenone|menaquinone + NAD+|NAD|Nicotinamide adenine dinucleotide|DPN|Diphosphopyridine nucleotide|Nadide|Nicotinamideadeninedinucleotide|nad  (unknown or cytosol or extracellular)
   Genes: ndh [BSU12290] or yumB [BSU32100] or yutJ [BSU32200]

590. NAD kinase (EC 2.7.1.23)
   GTP|Guanosine 5'-triphosphate|gtp + NAD+|NAD|Nicotinamide adenine dinucleotide|DPN|Diphosphopyridine nucleotide|Nadide|Nicotinamideadeninedinucleotide|nad => GDP|Guanosine 5'-diphosphate|Guanosine diphosphate|gdp + NADP+|NADP|Nicotinamide adenine dinucleotide phosphate|beta-Nicotinamide adenine dinucleotide phosphate|TPN|Triphosphopyridine nucleotide|Nicotinamide adenine dinucleotide phosphate -|Nicotinamideadeninedinucleotidephosphate|nadp  (unknown or cytosol or extracellular)
   Genes: ppnKA [BSU11610]

591. NAD kinase (EC 2.7.1.23)
   dATP|2'-Deoxyadenosine 5'-triphosphate|Deoxyadenosine 5'-triphosphate|Deoxyadenosine triphosphate|datp + NAD+|NAD|Nicotinamide adenine dinucleotide|DPN|Diphosphopyridine nucleotide|Nadide|Nicotinamideadeninedinucleotide|nad => dADP|2'-Deoxyadenosine 5'-diphosphate|dadp + NADP+|NADP|Nicotinamide adenine dinucleotide phosphate|beta-Nicotinamide adenine dinucleotide phosphate|TPN|Triphosphopyridine nucleotide|Nicotinamide adenine dinucleotide phosphate -|Nicotinamideadeninedinucleotidephosphate|nadp  (unknown or cytosol or extracellular)
   Genes: ppnKA [BSU11610]

592. [lipoyl-carrierproteinE2]-N6-(octanoyl)-L-lysine:[Fe-S]clusterscaffoldproteincarryinga[4Fe-4S]2[c] + Clustersulfurtransferase
   [Lipoyl-carrierproteinE2]-N6-octanoyl-L-lysine | [E2protein]-N6-octanoyl-L-lysine + 2 S-Adenosyl-L-methionine|S-Adenosylmethionine|Acylcarnitine|S-adenosyl-L-methionine|AdoMet|SAM|s-adenosyl-l-methionine + 2 Reduced[2Fe-2S]ferredoxin + [Fe-S]clusterscaffoldproteincarryinga[4Fe-4S]2+cluster + 8 H+|h+ => 2 5'-Deoxyadenosine + Dihydrolipoamide|Dihydrothioctamide|dihydrolipoamide|Dihydrolipoamide-E|Enzyme N6-(dihydrolipoyl)lysine + 4 Fe2+|Fe(II)|Ferrous ion|Iron(2+) + [Fe-S]clusterscaffoldprotein + 2 Hydrogen sulfide|Hydrogen-sulfide|H2S|Hydrogensulfide|Sulfide|h2s|Thioether + 2 L-Methionine|Methionine|L-2-Amino-4methylthiobutyric acid|2-Amino-4-(methylthio)butyric acid|L-methionine|methionine|l-methionine + 2 Oxidized[2Fe-2S]ferredoxin  (unknown or cytosol or extracellular)
   Genes: tagB [BSU35760]

593. S-adenosylmethionine synthetase (EC 2.5.1.6)
   ATP|Adenosine 5'-triphosphate|atp + H2O|Water|HO-|OH-|h2o + L-Methionine|Methionine|L-2-Amino-4methylthiobutyric acid|2-Amino-4-(methylthio)butyric acid|L-methionine|methionine|l-methionine => S-Adenosyl-L-methionine|S-Adenosylmethionine|Acylcarnitine|S-adenosyl-L-methionine|AdoMet|SAM|s-adenosyl-l-methionine + Orthophosphate|Phosphate|Phosphoric acid|Orthophosphoric acid|phosphate|pi + Pyrophosphate|Pyrophosphoric acid|Diphosphate|PPi|diphosphate|pyrophosphate  (unknown or cytosol or extracellular)
   Genes: metK [BSU30550]

594. S-adenosyl-L-methionine:rRNA(guanine-N2-)-methyltransferase
   S-Adenosyl-L-methionine|S-Adenosylmethionine|Acylcarnitine|S-adenosyl-L-methionine|AdoMet|SAM|s-adenosyl-l-methionine + rRNA => S-Adenosyl-L-homocysteine|S-Adenosylhomocysteine|S-adenosyl-L-homocysteine|s-adenosyl-homocysteine + rRNAcontainingN2-methylguanine  (unknown or cytosol or extracellular)
   Genes: rlmG [BSU01060]

595. S-adenosyl-L-methionine:7-aminomethyl-7-deazaguanosineribosyltransferase(ribosylisomerizing;L-methionine,adeninereleasing)
   S-Adenosyl-L-methionine|S-Adenosylmethionine|Acylcarnitine|S-adenosyl-L-methionine|AdoMet|SAM|s-adenosyl-l-methionine + tRNA7-aminomethyl-7-carbaguanine => Adenine|6-Aminopurine|adenine + EpoxyqueuosineintRNA + L-Methionine|Methionine|L-2-Amino-4methylthiobutyric acid|2-Amino-4-(methylthio)butyric acid|L-methionine|methionine|l-methionine  (unknown or cytosol or extracellular)
   Genes: queA [BSU27720]

596. queuosine34intRNA:acceptoroxidoreductase
   EpoxyqueuosineintRNA + Reducedacceptor => Acceptor + H2O|Water|HO-|OH-|h2o + tRNAqueuine  (unknown or cytosol or extracellular)
   Genes: queG [BSU08910]

597. Predicted molybdate-responsive regulator YvgK in bacilli;Molybdenum ABC transporter, periplasmic molybdenum-binding protein modA (TC 3.A.1.8.1)(BSU33380);Molybdenum transport system permease protein modB (TC 3.A.1.8.1)(BSU33390)
   ATP|Adenosine 5'-triphosphate|atp + H2O|Water|HO-|OH-|h2o + Molybdate, extracellular => ADP|Adenosine 5'-diphosphate|adp + H+|h+ + Molybdate + Orthophosphate|Phosphate|Phosphoric acid|Orthophosphoric acid|phosphate|pi  (unknown or cytosol or extracellular)
   Genes: yvgK [BSU33370] and modA [BSU33380] and modB [BSU33390]

598. Nitrite reductase [NAD(P)h] small subunit (EC 1.7.1.4);Nitrite reductase [NAD(P)h] large subunit (EC 1.7.1.4)(BSU03300);Assimilatory nitrate reductase large subunit (EC:1.7.99.4)(BSU03310);Nitrite reductase [NAD(P)h] large subunit (EC 1.7.1.4)(BSU03320)
   5 H+|h+ + 3 NADH|DPNH|Nicotinamide adenine dinucleotide - reduced|Nicotinamideadeninedinucleotide-reduced|nadh + Nitrite|nitrite => 2 H2O|Water|HO-|OH-|h2o + 3 NAD+|NAD|Nicotinamide adenine dinucleotide|DPN|Diphosphopyridine nucleotide|Nadide|Nicotinamideadeninedinucleotide|nad + NH3|Ammonia|Ammonium|NH4+|NH4plus|nh4+  (unknown or cytosol or extracellular)
   Genes: nasE [BSU03290] and nasD [BSU03300] and nasC [BSU03310] and nasB [BSU03320]

599. rxn05635
   ATP|Adenosine 5'-triphosphate|atp + H2O|Water|HO-|OH-|h2o + Pyrophosphate|Pyrophosphoric acid|Diphosphate|PPi|diphosphate|pyrophosphate, extracellular => ADP|Adenosine 5'-diphosphate|adp + H+|h+ + Orthophosphate|Phosphate|Phosphoric acid|Orthophosphoric acid|phosphate|pi + Pyrophosphate|Pyrophosphoric acid|Diphosphate|PPi|diphosphate|pyrophosphate  (unknown or cytosol or extracellular)

600. Long-chain-fatty-acid--CoA ligase (EC 6.2.1.3);Acetoacetyl-CoA synthetase [leucine] (EC 6.2.1.16)|Long-chain-fatty-acid--CoA ligase (EC 6.2.1.3)(BSU18250)
   ATP|Adenosine 5'-triphosphate|atp + CoA|Coenzyme A|CoA-SH|CoenzymeA|coA|coenzyme a + fa4|Fatty acid (Anteiso-C15:0) + H+|h+ => AMP|Adenosine 5'-monophosphate|Adenylic acid|Adenylate|5'-AMP|5'-Adenylic acid|5'-Adenosine monophosphate|Adenosine 5'-phosphate|amp + fa4coa|Anteiso-C15:0 CoA Anteisopentadecanoyl-CoA + Pyrophosphate|Pyrophosphoric acid|Diphosphate|PPi|diphosphate|pyrophosphate  (unknown or cytosol or extracellular)
   Genes: lcfB [BSU10270] or lcfA [BSU28560] or ldeI [BSU18250] or yhfT [BSU10360] or pksJ [BSU17180] or ydaB [BSU04170]

601. Phosphate:acyl-ACP acyltransferase PlsX;Acyl-phosphate:glycerol-3-phosphate O-acyltransferase PlsY(BSU18070), EC 2.3.1.15
   fa4coa|Anteiso-C15:0 CoA Anteisopentadecanoyl-CoA + sn-Glycerol 3-phosphate|Glycerophosphoric acid|sn-Gro-1-P|Glycerol-3-phosphate|Glycerol 3-phosphate|Glycerol3-phosphate|glycerol-3-phosphate|glycerol 3-phosphate|GLYC-3-P|D-Glycerol 1-phosphate|Glycerol 1-phosphate|sn-Glycerol 1-phosphate|L-Glycerol 1-phosphate => 1-anteisopentadecanoyl-sn-glycerol 3-phosphate + CoA|Coenzyme A|CoA-SH|CoenzymeA|coA|coenzyme a  (unknown or cytosol or extracellular)
   Genes: plsX [BSU15890] and plsY [BSU18070]

602. 1-acyl-sn-glycerol-3-phosphate acyltransferase (EC 2.3.1.51)
   1-anteisopentadecanoyl-sn-glycerol 3-phosphate + fa4coa|Anteiso-C15:0 CoA Anteisopentadecanoyl-CoA => 1,2-dianteisopentadecanoyl-sn-glycerol 3-phosphate + CoA|Coenzyme A|CoA-SH|CoenzymeA|coA|coenzyme a  (unknown or cytosol or extracellular)
   Genes: plsC [BSU09540]

603. Diacylglycerol kinase (EC 2.7.1.107), EC 3.1.3.4
   1,2-dianteisopentadecanoyl-sn-glycerol 3-phosphate + H2O|Water|HO-|OH-|h2o => 1,2-Dianteisopentadecanoyl-sn-glycerol + H+|h+ + Orthophosphate|Phosphate|Phosphoric acid|Orthophosphoric acid|phosphate|pi  (unknown or cytosol or extracellular)
   Genes: unpK [BSU25310]

604. Diacylglycerol kinase (EC 2.7.1.107)
   1,2-Dianteisopentadecanoyl-sn-glycerol + ATP|Adenosine 5'-triphosphate|atp => 1,2-dianteisopentadecanoyl-sn-glycerol 3-phosphate + ADP|Adenosine 5'-diphosphate|adp  (unknown or cytosol or extracellular)
   Genes: unpK [BSU25310]

605. Long-chain-fatty-acid--CoA ligase (EC 6.2.1.3);Acetoacetyl-CoA synthetase [leucine] (EC 6.2.1.16)|Long-chain-fatty-acid--CoA ligase (EC 6.2.1.3)(BSU18250)
   ATP|Adenosine 5'-triphosphate|atp + CoA|Coenzyme A|CoA-SH|CoenzymeA|coA|coenzyme a + fa3|Fatty acid (Iso-C15:0) + H+|h+ => AMP|Adenosine 5'-monophosphate|Adenylic acid|Adenylate|5'-AMP|5'-Adenylic acid|5'-Adenosine monophosphate|Adenosine 5'-phosphate|amp + fa3coa|Iso-C15:0 CoA Isopentadecanoyl-CoA + Pyrophosphate|Pyrophosphoric acid|Diphosphate|PPi|diphosphate|pyrophosphate  (unknown or cytosol or extracellular)
   Genes: lcfB [BSU10270] or lcfA [BSU28560] or ldeI [BSU18250] or yhfT [BSU10360] or pksJ [BSU17180] or ydaB [BSU04170]